Phospholipid Biosynthesis CL(16:1(9Z)/14:0/18:1(9Z)/18:1(9Z)) (SMP0121754, PW123062)

Organism: Pseudomonas aeruginosa
Category: Metabolite Pathway / Metabolic
Propagated by homology from SMP0001443

Description:
Phospholipids are membrane components in P. aeruginosa. All phospholipids contain sn-glycerol-3-phosphate esterified with fatty acids at the sn-1 and sn-2 positions. The reaction starts from a glycerone phosphate (dihydroxyacetone phosphate) produced in glycolysis. The glycerone phosphate is transformed into an sn-glycerol 3-phosphate (glycerol 3 phosphate) by NADPH-driven glycerol-3-phosphate dehydrogenase. sn-Glycerol 3-phosphate is transformed to a 1-acyl-sn-glycerol 3-phosphate (lysophosphatidic acid). This can be achieved by an sn-glycerol-3-phosphate acyltransferase that interacts either with a long-chain acyl-CoA or with an acyl-[acp]. The 1-acyl-sn-glycerol 3-phosphate is transformed into a 1,2-diacyl-sn-glycerol 3-phosphate (phosphatidic acid) through a 1-acylglycerol-3-phosphate O-acyltransferase. This compound is then converted into a CPD-diacylglycerol through a CTP phosphatidate cytididyltransferase. CPD-diacylglycerol can be transformed either into an L-1-phosphatidylserine or an L-1-phosphatidylglycerol-phosphate through a phosphatidylserine synthase or a phosphatidylglycerophosphate synthase, respectively. The L-1-phosphatidylserine transforms into L-1-phosphatidylethanolamine through a phosphatidylserine decarboxylase. On the other hand, L-1-phosphatidylglycerol-phosphate gets transformed into an L-1-phosphatidyl-glycerol through a phosphatidylglycerophosphatase. These 2 products combine to produce a cardiolipin and an ethanolamine. The L-1 phosphatidyl-glycerol can also interact with cardiolipin synthase resulting in a glycerol and a cardiolipin.

Reactions:
1. Dihydroxyacetone phosphate + Hydrogen Ion + NADPH => NADP + Glycerol 3-phosphate; catalysed by glycerol-3-phosphate dehydrogenase (aerobic); EC 1.1.1.94
2. Palmitoleyl-CoA + Glycerol 3-phosphate => Coenzyme A + LPA(16:1(9Z)/0:0); catalysed by Glycerol-3-phosphate acyltransferase (plsB)
3. LPA(16:1(9Z)/0:0) + acyl-[acp] => a holo-[acyl-carrier protein] + PA(16:1(9Z)/14:0); EC 2.3.1.51
4. Cytidine triphosphate + Hydrogen Ion + PA(16:1(9Z)/14:0) => CDP-DG(16:1(9Z)/14:0) + Pyrophosphate
5. L-Serine + CDP-DG(16:1(9Z)/14:0) => Cytidine monophosphate + Hydrogen Ion + PS(16:1(9Z)/14:0)
6. Hydrogen Ion + PS(16:1(9Z)/14:0) => PE(16:1(9Z)/14:0) + Carbon dioxide; catalysed by Phosphatidylserine decarboxylase proenzyme (psd)
7. LPA(16:1(9Z)/0:0) + Tetradecanoyl-CoA => Coenzyme A + PA(16:1(9Z)/14:0)
8. acyl-[acp] + Glycerol 3-phosphate => a holo-[acyl-carrier protein] + LPA(16:1(9Z)/0:0); catalysed by Glycerol-3-phosphate acyltransferase (plsB); EC 2.3.1.15
9. CDP-DG(18:1(9Z)/18:1(9Z)) + Glycerol 3-phosphate => Cytidine monophosphate + Hydrogen Ion + PGP(18:1(9Z)/18:1(9Z)); EC 2.7.8.5
10. Water + PGP(18:1(9Z)/18:1(9Z)) => PG(18:1(9Z)/18:1(9Z)) + Phosphate; catalysed by phosphatidylglycerophosphatase
11. PG(18:1(9Z)/18:1(9Z)) + PG(16:1(9Z)/14:0) => Glycerol + CL(16:1(9Z)/14:0/18:1(9Z)/18:1(9Z)); catalysed by cardiolipin synthase (clsA); EC 2.7.8.-
12. PE(16:1(9Z)/14:0) + PG(18:1(9Z)/18:1(9Z)) => Ethanolamine + CL(16:1(9Z)/14:0/18:1(9Z)/18:1(9Z))

Linked pathways:
Glycolysis and Pyruvate Dehydrogenase (SMP0000807) via Dihydroxyacetone phosphate

Proteins:
Cardiolipin synthase A (clsA, B7V5T6); acyl-[acp]; Phosphatidylserine decarboxylase proenzyme (psd, A6VD70); Glycerol-3-phosphate acyltransferase (plsB, B7V2U0)

Metabolites:
CDP-DG(16:1(9Z)/14:0); CDP-DG(18:1(9Z)/18:1(9Z)); CL(16:1(9Z)/14:0/18:1(9Z)/18:1(9Z)); Carbon dioxide; Coenzyme A; Cytidine monophosphate; Cytidine triphosphate; Dihydroxyacetone phosphate; Ethanolamine; Glycerol; Glycerol 3-phosphate; Hydrogen Ion; L-Serine; LPA(16:1(9Z)/0:0); NADP; NADPH; PA(16:1(9Z)/14:0); PE(16:1(9Z)/14:0); PG(16:1(9Z)/14:0); PG(18:1(9Z)/18:1(9Z)); PGP(18:1(9Z)/18:1(9Z)); PS(16:1(9Z)/14:0); Palmitoleyl-CoA; Phosphate; Pyrophosphate; Tetradecanoyl-CoA; Water; a holo-[acyl-carrier protein]

References:
PMID 17038190, PMID 28767643, PMID 8654980, PMID 10984043, PMID 19047519